Beta-alanine metabolism in Bacillus cereus B5 2
Subsystem of AGORA2 Bacillus cereus B5 2, a genome-scale metabolic model of Bacillus cereus B5 2, version 2.01. It holds 10 reactions and 23 genes.

1. 3-Hydroxyisobutyryl-Coenzyme A Hydrolase (3HPCOAHYD), EC 3.1.2.4
   3-hydroxypropanoyl-CoA(4-) + H2O => 3-hydroxypropionate + CoA + H+  (cytosol)
   Genes: KQ3_RS10140
   MetaNetX MNXR160

2. Aminobutyraldehyde Dehydrogenase (ABUTD), EC 1.2.1.-, 1.2.1.19, 1.2.1.3
   4-Aminobutanal + H2O + NAD+ => 4-Aminobutanoate + 2 H+ + NADH  (cytosol)
   Genes: (KQ3_RS16300 or KQ3_RS05205 or WP_016088813.1 or WP_016086870.1 or WP_016087524.1) or (WP_000414854.1 or KQ3_RS17725)
   Rhea 19108; KEGG R02549; MetaNetX MNXR95191

3. 4-Aminobutyraldehyde:nad[c]+ oxidoreductase (ABUTR), EC 1.2.1.3
   4-Aminobutanal + H2O + NADP+ <=> 4-Aminobutanoate + 2 H+ + NADPH  (cytosol)
   Genes: WP_016086870.1 or WP_016087524.1 or WP_016088813.1 or KQ3_RS05205 or KQ3_RS16300
   MetaNetX MNXR14923

4. Aspartate 1-Decarboxylase (ASP1DC), EC 4.1.1.11, 4.1.1.15
   L-aspartate + H+ => beta-alanine + CO2  (cytosol)
   Genes: 1085389.3.1977.peg
   Rhea 19500; KEGG R00489; MetaNetX MNXR96077

5. B-alanine-pyruvate aminotransferase (APATr), EC 2.6.1.18
   beta-alanine + Pyruvate <=> L-alanine + 3-oxopropanoate  (cytosol)
   Genes: WP_016088052.1 or WP_016085538.1
   MetaNetX MNXR738

6. beta-Alanyl-N(pai)-methyl-L-histidine hydrolase (BAMHH)
   Anserine + H2O <=> 3-Methylhistidine + beta-alanine  (cytosol)
   Genes: WP_016085984.1 or WP_016135328.1 or WP_016086579.1

7. N-(D-1-carboxyethyl)-beta-alanine:NAD+ oxidoreductase(beta-alanine-forming) (CEBALAOR)
   beta-Alanopine + H2O + NAD+ <=> beta-alanine + H+ + NADH + Pyruvate  (cytosol)
   Genes: WP_016088064.1 or KQ3_RS09630 or KQ3_RS29470

8. N-Acetyl-beta-alanine amidohydrolase (NABALAAH)
   H2O + N-Acetyl-beta-alanine <=> Acetate + beta-alanine  (cytosol)
   Genes: WP_016086448.1 or KQ3_RS19095

9. beta-Alanyl-CoA cmmonia-lyase (BACOAAL)
   beta-Alanyl-CoA <=> H+ + Ammonium + acryloyl-CoA(4-)  (cytosol)
   Genes: KQ3_RS21970 or WP_016086875.1 or WP_016085971.1 or KQ3_RS16275

10. Beta-Aminopropion Aldehyde:NAD+ Oxidoreductase (BAMPPALDOX)
   beta-Aminopropion aldehyde + H2O + NAD+ => beta-alanine + 2 H+ + NADH  (cytosol)
   Genes: KQ3_RS05205 or WP_016088813.1 or KQ3_RS16300 or WP_016087524.1 or WP_016086870.1
   MetaNetX MNXR95891

Genes: KQ3_RS10140, KQ3_RS16300, KQ3_RS05205, WP_016088813.1, WP_016086870.1, WP_016087524.1, WP_000414854.1, KQ3_RS17725, WP_016088052.1, WP_016085538.1, 1085389.3.1977.peg, KQ3_RS21970, WP_016086875.1, WP_016085971.1, KQ3_RS16275, WP_016085984.1, WP_016135328.1, WP_016086579.1, WP_016088064.1, KQ3_RS09630, KQ3_RS29470, WP_016086448.1, KQ3_RS19095